One subsystem of ah2.chip9.200301_constrained (YahyaFarooqi/AntiGEM), a genome-scale metabolic model of Bacillus subtilis subsp. subtilis str. 168: 3 reactions and 4 genes.
The model file names no subsystems; reactions are grouped by the subsystem or pathway that their identifiers have in BiGG, VMH, KEGG or MetaCyc, so a group may be only a fragment of its pathway.

reaction | equation | compartment | EC | gene rule | PMID
2-oxoisovalerate dehydrogenase (acylating; 4-methyl-2-oxopentaoate) | 4-Methyl-2-oxopentanoate + CoA + NAD+ => CO2 + Isovaleryl-CoA + NADH | cytosol | 1.2.1.25 | bkdAA [BSU24050] and bkdAB [BSU24040] and bkdB [BSU24030] and lpdV [BSU24060] | -
2-oxoisovalerate dehydrogenase (acylating; 3-methyl-2-oxobutanoate) | 3-Methyl-2-oxobutanoate + CoA + NAD+ => CO2 + Isobutyryl-CoA + NADH | cytosol | 1.2.1.25 | bkdAA [BSU24050] and bkdAB [BSU24040] and bkdB [BSU24030] and lpdV [BSU24060] | -
2-oxoisovalerate dehydrogenase (acylating; 3-methyl-2-oxopentanoate) | (S)-3-Methyl-2-oxopentanoate + CoA + NAD+ => 2-Methylbutanoyl-CoA + CO2 + NADH | cytosol | 1.2.1.25 | bkdAA [BSU24050] and bkdAB [BSU24040] and bkdB [BSU24030] and lpdV [BSU24060] | -

Subsystem: Valine, leucine and isoleucine degradation